Pathway: Pentose phosphate pathway - Chlamydia trachomatis IU888
KEGG pathway ctra00030
Organism: Chlamydia trachomatis IU888 (Prokaryotes > Bacteria > Chlamydiota > Chlamydia)
The steps and any description are KEGG's general ones. This genome's genes are matched to them by orthology.
Class: Metabolism > Carbohydrate metabolism

[Pentose phosphate pathway (Pentose phosphate cycle) (module M00004, complete in this genome)]
(1) beta-D-Glucose 6-phosphate => D-Glucono-1,5-lactone 6-phosphate. beta-D-Glucose 6-phosphate + NADP+ <=> D-Glucono-1,5-lactone 6-phosphate + NADPH + H+ (R02736, EC 1.1.1.363, 1.1.1.49). Catalysed by glucose-6-phosphate 1-dehydrogenase: zwf (BN442_1841). Alternatively: beta-D-Glucose 6-phosphate + NAD+ <=> D-Glucono-1,5-lactone 6-phosphate + NADH + H+ (R10907, EC 1.1.1.363). Catalysed by glucose-6-phosphate 1-dehydrogenase: zwf.
(2) D-Glucono-1,5-lactone 6-phosphate => 6-Phospho-D-gluconate. D-Glucono-1,5-lactone 6-phosphate + H2O <=> 6-Phospho-D-gluconate (R02035, EC 3.1.1.31). Catalysed by 6-phosphogluconolactonase: devB (BN442_1851).
(3) 6-Phospho-D-gluconate => D-Ribulose 5-phosphate. 6-Phospho-D-gluconate + NADP+ <=> D-Ribulose 5-phosphate + CO2 + NADPH + H+ (R01528, EC 1.1.1.44). Catalysed by 6-phosphogluconate dehydrogenase: gnd (BN442_0641). Alternatively: 6-Phospho-D-gluconate + NAD+ <=> D-Ribulose 5-phosphate + CO2 + NADH + H+ (R10221, EC 1.1.1.343). Catalysed by 6-phosphogluconate dehydrogenase: gnd.
(4) D-Ribulose 5-phosphate <=> D-Xylulose 5-phosphate (R01529, EC 5.1.3.1). Catalysed by ribulose-phosphate 3-epimerase: araD (BN442_1221).
(5) From the product of step 3: D-Ribulose 5-phosphate <=> D-Ribose 5-phosphate. D-Ribose 5-phosphate <=> D-Ribulose 5-phosphate (R01056, EC 5.3.1.6). Catalysed by ribose 5-phosphate isomerase A: rpiA (BN442_2121).
(6) D-Ribose 5-phosphate + D-Xylulose 5-phosphate <=> Sedoheptulose 7-phosphate + D-Glyceraldehyde 3-phosphate. Sedoheptulose 7-phosphate + D-Glyceraldehyde 3-phosphate <=> D-Ribose 5-phosphate + D-Xylulose 5-phosphate (R01641, EC 2.2.1.1). Catalysed by transketolase: tktB (BN442_7601).
(7) Sedoheptulose 7-phosphate + D-Glyceraldehyde 3-phosphate <=> D-Erythrose 4-phosphate + D-Fructose 6-phosphate (R08575, EC 2.2.1.2). Catalysed by transaldolase: tal (BN442_3131).
(8) D-Erythrose 4-phosphate + D-Xylulose 5-phosphate <=> D-Fructose 6-phosphate + D-Glyceraldehyde 3-phosphate. D-Fructose 6-phosphate + D-Glyceraldehyde 3-phosphate <=> D-Erythrose 4-phosphate + D-Xylulose 5-phosphate (R01067, EC 2.2.1.1). Catalysed by transketolase: tktB.
(9) D-Fructose 6-phosphate <=> alpha-D-Glucose 6-phosphate. alpha-D-Glucose 6-phosphate <=> D-Fructose 6-phosphate (R13199, EC 5.3.1.9). Catalysed by glucose-6-phosphate isomerase: pgi (BN442_3811).
(10) alpha-D-Glucose 6-phosphate <=> beta-D-Glucose 6-phosphate (R02739, EC 5.3.1.9). Catalysed by glucose-6-phosphate isomerase: pgi.

[Further reactions]
D-Fructose 6-phosphate => D-Fructose 1,6-bisphosphate. ATP + D-Fructose 6-phosphate <=> ADP + D-Fructose 1,6-bisphosphate (R00756, EC 2.7.1.11). Catalysed by 6-phosphofructokinase 1: pfkA (BN442_2041).
D-Fructose 1,6-bisphosphate <=> D-Glyceraldehyde 3-phosphate. D-Fructose 1,6-bisphosphate <=> Glycerone phosphate + D-Glyceraldehyde 3-phosphate (R01068, EC 4.1.2.13). Catalysed by fructose-bisphosphate aldolase, class I: dhnA (BN442_2141).
D-Fructose 6-phosphate <=> D-Fructose 1,6-bisphosphate. Diphosphate + D-Fructose 6-phosphate <=> Orthophosphate + D-Fructose 1,6-bisphosphate (R00764, EC 2.7.1.90). Catalysed by diphosphate-dependent phosphofructokinase: pfkA_2 (BN442_2061).
alpha-D-Glucose 6-phosphate <=> beta-D-Fructose 6-phosphate (R02740, EC 5.3.1.9). Catalysed by glucose-6-phosphate isomerase: pgi.

[Modules complete in this genome]
Pentose phosphate pathway (Pentose phosphate cycle) (M00004)
Pentose phosphate pathway, oxidative phase, glucose-6P => ribulose-5P (M00006)
Pentose phosphate pathway, non-oxidative phase, fructose-6P => ribose-5P (M00007)
